iTM686_sbml3 (SystemsBioinformatics/cbmpy): Transport
Organism: Synechocystis sp. PCC 6803
113 reactions and 103 genes.

- L-Glutamate [extracellular space] ⇌ L-Glutamate [periplasm]. L-glutamate transport via diffusion (extracellular to periplasm), no gene assigned.
- L-Glutamate [periplasm] + Sodium [periplasm] → L-Glutamate [cytosol] + Sodium [cytosol]. Na+/glutamate symport (periplasm), encoded by slr1145.
- H+ [periplasm] + L-Glutamate [periplasm] → H+ [cytosol] + L-Glutamate [cytosol]. TRAP system glutamate simport (periplasm), encoded by sll1102 and sll1103and sll1104.
- Glycine [extracellular space] ⇌ Glycine [periplasm]. Glycine transport via diffusion (extracellular to periplasm), no gene assigned.
- ATP [cytosol] + H2O [cytosol] + Glycine [periplasm] → ADP [cytosol] + H+ [cytosol] + Phosphate [cytosol] + Glycine [cytosol]. glycine transport via ABC system, encoded by slr0559 and sll0146 and slr0949 and slr0467 and slr1881.
- Fe2+ [extracellular space] ⇌ Fe2+ [periplasm]. iron (II) transport via diffusion (extracellular to periplasm), no gene assigned.
- ATP [cytosol] + H2O [cytosol] + Fe2+ [periplasm] → ADP [cytosol] + H+ [cytosol] + Phosphate [cytosol] + Fe2+ [cytosol]. iron (II) transport via ABC system (periplasm), encoded by Sll1392.
- Calcium [extracellular space] ⇌ Calcium [periplasm]. calcium (Ca+2) transport via diffusion (extracellular to periplasm) (EC 3.6.3.8), no gene assigned.
- ATP [cytosol] + H2O [cytosol] + Calcium [periplasm] → ADP [cytosol] + H+ [cytosol] + Phosphate [cytosol] + Calcium [cytosol]. calcium transport via ABC system (periplasm) (EC 3.6.3, 3.6.3.8), encoded by sll1614.
- H+ [periplasm] + Calcium [cytosol] → H+ [cytosol] + Calcium [periplasm]. calcium (Ca+2) transport out via proton antiport (periplasm), encoded by slr1336.
- Molybdate [extracellular space] ⇌ Molybdate [periplasm]. molybdate transport via diffusion (extracellular to periplasm), no gene assigned.
- ATP [cytosol] + H2O [cytosol] + Molybdate [periplasm] → ADP [cytosol] + H+ [cytosol] + Phosphate [cytosol] + Molybdate [cytosol]. molybdate transport via ABC system (periplasm) (EC 3.6.3.29), encoded by sll0738 and sll0739.
- H2O [extracellular space] ⇌ H2O [periplasm]. H2O transport via diffusion (extracellular to periplasm), no gene assigned.
- H+ [periplasm] + Sodium [cytosol] ⇌ H+ [cytosol] + Sodium [periplasm]. sodium transport out via proton antiport (cytoplasm to periplasm), encoded by (slr1727) or (sll0273) or (slr1595) or (sll0689) or (slr0415) or (sll0556).
- Pyruvate [extracellular space] ⇌ Pyruvate [periplasm]. pyruvate transport via diffusion (extracellular to periplasm), no gene assigned.
- H+ [periplasm] + Pyruvate [periplasm] ⇌ H+ [cytosol] + Pyruvate [cytosol]. pyruvate transport via diffusion (periplasm to cytosol), no gene assigned.
- 2-Oxoglutarate [extracellular space] ⇌ 2-Oxoglutarate [periplasm]. alpha-ketoglutarate transport via diffusion (extracellular to periplasm), no gene assigned.
- H+ [periplasm] + 2-Oxoglutarate [periplasm] ⇌ H+ [cytosol] + 2-Oxoglutarate [cytosol]. alpha-ketoglutarate transport via diffusion (periplasm to cytosol), no gene assigned.
- ATP [cytosol] + H2O [cytosol] + Phosphate [periplasm] → ADP [cytosol] + H+ [cytosol] + 2 Phosphate [cytosol]. phosphate transport via ABC system (uptake, periplasm) (EC 3.6.3.27), encoded by (sll0679 or sll0680 or slr1247) and (sll0681 or slr1248) and (sll0682 or slr1249) and (sll0683 or sll0684 or slr1250).
- H2 [extracellular space] ⇌ H2 [periplasm]. hydrogen transport, no gene assigned.
- H2 [periplasm] ⇌ H2 [cytosol]. hydrogen transport, no gene assigned.
- Sucrose [extracellular space] ⇌ Sucrose [periplasm]. sucrose transport transport via diffusion (extracellular to periplasm), no gene assigned.
- ATP [cytosol] + H2O [cytosol] + Sucrose [periplasm] → ADP [cytosol] + H+ [cytosol] + Phosphate [cytosol] + Sucrose [cytosol]. sucrose ABC transporter (periplasm), encoded by slr0747 and slr0529 and slr0530 and slr0531.
- H+ [periplasm] + Ammonium [periplasm] → H+ [cytosol] + Ammonium [cytosol]. ammonia ireversible transport (periplasm), encoded by (sll0108) or (sll0537) or (sll1017).
- 3 H+ [cytosol] + H2O [cytosol] + Nicotinamide adenine dinucleotide phosphate - reduced [cytosol] + Plastoquinone [periplasm] + CO2 [periplasm] → Nicotinamide adenine dinucleotide phosphate [cytosol] + Bicarbonate [cytosol] + 3 H+ [periplasm] + Plastoquinol [periplasm]. Active co2 transporter facilitator (periplasm), encoded by sll0519 and sll0223 and slr1279 and sll0522 and sll0521 and slr0261 and sll0520 and slr1281 and (slr1280 or sll8031) and slr1623 and sll1262 and sll1220 and sll1221 and sll1223 and sll0027 and sll0026 and slr1302.
- L-Leucine [extracellular space] ⇌ L-Leucine [periplasm]. L-leucine transport via diffusion (extracellular to periplasm), no gene assigned.
- ATP [cytosol] + H2O [cytosol] + L-Leucine [periplasm] → ADP [cytosol] + H+ [cytosol] + Phosphate [cytosol] + L-Leucine [cytosol]. L-leucine transport via ABC system (periplasm), encoded by slr0559 and sll0146 and slr0949 and slr0467 and slr1881.
- Cu2+ [extracellular space] ⇌ Cu2+ [periplasm]. copper (Cu+2) transport via diffusion (extracellular to periplasm), no gene assigned.
- ATP [cytosol] + H2O [cytosol] + Cu2+ [periplasm] → ADP [cytosol] + H+ [cytosol] + Phosphate [cytosol] + Cu2+ [cytosol]. Copper (Cu+2) ABC transporter (periplasm), encoded by slr1950.
- ATP [cytosol] + H2O [cytosol] + Cu2+ [cytosol] → ADP [cytosol] + H+ [cytosol] + Phosphate [cytosol] + Cu2+ [thylakoid lumen]. Copper (Cu+2) ABC transporter (periplasm) (EC 3.6.3, 3.6.3.4), encoded by sll1920.
- Photon [extracellular space] ⇌ Photon [periplasm]. Photon transport ext, no gene assigned.
- Photon [periplasm] ⇌ Photon [cytosol]. Photon transport pp, no gene assigned.
- L-Arginine [extracellular space] ⇌ L-Arginine [periplasm]. L-arginine transport via diffusion (extracellular to periplasm), no gene assigned.
- ATP [cytosol] + H2O [cytosol] + L-Arginine [periplasm] → ADP [cytosol] + H+ [cytosol] + Phosphate [cytosol] + L-Arginine [cytosol]. L-arginine transport via ABC system (periplasm) (EC 3.6.3.21), encoded by slr1735 and sll1270.
- Sulfate [extracellular space] ⇌ Sulfate [periplasm]. sulfate transport via diffusion (extracellular to periplasm), no gene assigned.
- ATP [cytosol] + H2O [cytosol] + Sulfate [periplasm] → ADP [cytosol] + H+ [cytosol] + Phosphate [cytosol] + Sulfate [cytosol]. sulfate transport via ABC system (periplasm) (EC 3.6.3.25), encoded by slr1452 and slr1453 and slr1454 and slr1455.
- Bicarbonate [extracellular space] ⇌ Bicarbonate [periplasm]. Bicarbonate transport via diffusion (extracellular to periplasm), no gene assigned.
- ATP [cytosol] + H2O [cytosol] + Bicarbonate [periplasm] → ADP [cytosol] + H+ [cytosol] + Bicarbonate [cytosol] + Phosphate [cytosol]. Bicarbonate transport via ABC system (periplasm), encoded by slr0040 and slr0041 and slr0043 and slr0044.
- Sodium [periplasm] + Bicarbonate [periplasm] → Bicarbonate [cytosol] + Sodium [cytosol]. Bicarbonate transport (Na/HCO3 cotransport periplasme), encoded by slr1512 or sll0834.
- L-Lysine [extracellular space] ⇌ L-Lysine [periplasm]. L-lysine transport via diffusion (extracellular to periplasm), no gene assigned.
- ATP [cytosol] + H2O [cytosol] + L-Lysine [periplasm] → ADP [cytosol] + H+ [cytosol] + Phosphate [cytosol] + L-Lysine [cytosol]. L-lysine transport via ABC system (periplasm) (EC 3.6.3.21), encoded by slr1735 and sll1270.
- Spermidine [extracellular space] ⇌ Spermidine [periplasm]. spermidine transport via diffusion (extracellular to periplasm), no gene assigned.
- H+ [periplasm] + Spermidine [periplasm] → H+ [cytosol] + Spermidine [cytosol]. spermidine transport in via proton symport, no gene assigned.
- ATP [cytosol] + H2O [cytosol] + Spermidine [periplasm] → ADP [cytosol] + H+ [cytosol] + Phosphate [cytosol] + Spermidine [cytosol]. spermidine transport via ABC system (periplasm) (EC 3.6.3.31), no gene assigned.
- L-Proline [extracellular space] ⇌ L-Proline [periplasm]. L-proline transport via diffusion (extracellular to periplasm), no gene assigned.
- ATP [cytosol] + H2O [cytosol] + L-Proline [periplasm] → ADP [cytosol] + H+ [cytosol] + Phosphate [cytosol] + L-Proline [cytosol]. L-proline transport via ABC system (periplasm), encoded by slr0559 and sll0146 and slr0949 and slr0467 and slr1881.
- Ethanol [extracellular space] ⇌ Ethanol [periplasm]. Ethanol transport via diffusion (extracellular to periplasm), no gene assigned.
- Ethanol [periplasm] ⇌ Ethanol [cytosol]. ETOHtpp, no gene assigned.
- L-Histidine [extracellular space] ⇌ L-Histidine [periplasm]. L-histidine transport via diffusion (extracellular to periplasm), no gene assigned.
- ATP [cytosol] + H2O [cytosol] + L-Histidine [periplasm] → ADP [cytosol] + H+ [cytosol] + Phosphate [cytosol] + L-Histidine [cytosol]. L-histidine transport via ABC system (periplasm) (EC 3.6.3.21), encoded by (slr0559 and sll0146 and slr0949 and slr0467 and slr1881) or (slr1735 and sll1270).
- O2 [extracellular space] ⇌ O2 [periplasm]. oxygen transport via diffusion (extracellular to periplasm), no gene assigned.
- 3 H+ [cytosol] + H2O [cytosol] + Nicotinamide adenine dinucleotide phosphate - reduced [cytosol] + Plastoquinone [thylakoid lumen] + CO2 [periplasm] → Nicotinamide adenine dinucleotide phosphate [cytosol] + Bicarbonate [cytosol] + 3 H+ [thylakoid lumen] + Plastoquinol [thylakoid lumen]. Active co2 transporter facilitator (tilacoide), encoded by sll0519 and sll0223 and slr1279 and sll0522 and sll0521 and slr0261 and sll0520 and slr1281 and (slr1280 or sll8031) and slr1623 and sll1262 and sll1220 and sll1221 and sll1223 and sll1733 and sll1732 and sll1734 and sll1735.
- Fe3+ [extracellular space] ⇌ Fe3+ [periplasm]. iron (III) transport via diffusion (extracellular to periplasm), no gene assigned.
- ATP [cytosol] + H2O [cytosol] + Fe3+ [periplasm] → ADP [cytosol] + H+ [cytosol] + Phosphate [cytosol] + Fe3+ [cytosol]. iron (III) transport via ABC system (EC 3.6.3.30), encoded by (slr1295 and slr0327 and sll1878) or (slr0513 and slr0327 and sll1878).
- L-Glutamine [extracellular space] ⇌ L-Glutamine [periplasm]. L-glutamine transport via diffusion (extracellular to periplasm), no gene assigned.
- ATP [cytosol] + H2O [cytosol] + L-Glutamine [periplasm] → ADP [cytosol] + H+ [cytosol] + Phosphate [cytosol] + L-Glutamine [cytosol]. L-glutamine transport via ABC system (periplasm) (EC 3.6.3.21), encoded by (slr0559 and sll0146 and slr0949 and slr0467 and slr1881) or (slr1735 and sll1270).
- Acetate [extracellular space] ⇌ Acetate [periplasm]. acetate transport via diffusion (extracellular to periplasm), no gene assigned.
- H+ [periplasm] + Acetate [periplasm] ⇌ H+ [cytosol] + Acetate [cytosol]. acetate reversible transport via proton symport (periplasm), no gene assigned.
- Carbon monoxide [extracellular space] ⇌ Carbon monoxide [periplasm]. co transport via diffusion (extracellular to periplasm), no gene assigned.
- Carbon monoxide [periplasm] ⇌ Carbon monoxide [cytosol]. co transport via diffusion (periplasm to cytosol), no gene assigned.
- 2-(beta-D-Glucosyl)-sn-glycerol [extracellular space] ⇌ 2-(beta-D-Glucosyl)-sn-glycerol [periplasm]. Glucosylglycerol transport via diffusion (extracellular to periplasm), no gene assigned.
- ATP [cytosol] + H2O [cytosol] + 2-(beta-D-Glucosyl)-sn-glycerol [periplasm] → ADP [cytosol] + H+ [cytosol] + Phosphate [cytosol] + 2-(beta-D-Glucosyl)-sn-glycerol [cytosol]. Glucosylglycerol ABC transporter (periplasm), encoded by slr0747 and slr0529 and slr0530 and slr0531.
- Putrescine [extracellular space] ⇌ Putrescine [periplasm]. putrescine transport via diffusion (extracellular to periplasm), no gene assigned.
- H+ [periplasm] + Putrescine [periplasm] → H+ [cytosol] + Putrescine [cytosol]. putrescine transport in via proton symport, no gene assigned.
- ATP [cytosol] + H2O [cytosol] + Putrescine [periplasm] → ADP [cytosol] + H+ [cytosol] + Phosphate [cytosol] + Putrescine [cytosol]. putrescine transport via ABC system (periplasm) (EC 3.6.3.31), no gene assigned.
- nickel [extracellular space] ⇌ nickel [periplasm]. Ni (Ni+2) transport via diffusion (extracellular to periplasm), no gene assigned.
- ATP [cytosol] + H2O [cytosol] + nickel [periplasm] → ADP [cytosol] + H+ [cytosol] + Phosphate [cytosol] + nickel [cytosol]. Nickle (Ni+2) ABC transporter (periplasm), encoded by sll0383 and sll0384 and sll0385.
- Mn2+ [extracellular space] ⇌ Mn2+ [periplasm]. Manganese (Mn+2) transport via diffusion (extracellular to periplasm), no gene assigned.
- H+ [periplasm] + Mn2+ [periplasm] → H+ [cytosol] + Mn2+ [cytosol]. manganese (Mn+2) transport in via proton symport (periplasm), encoded by (sll1599) and (sll1600) and (sll1598).
- Sodium [extracellular space] ⇌ Sodium [periplasm]. sodium transport via diffusion (extracellular to periplasm), no gene assigned.
- L-Alanine [extracellular space] ⇌ L-Alanine [periplasm]. L-alanine transport via diffusion (extracellular to periplasm), no gene assigned.
- ATP [cytosol] + H2O [cytosol] + L-Alanine [periplasm] → ADP [cytosol] + H+ [cytosol] + Phosphate [cytosol] + L-Alanine [cytosol]. L-alanine transport via ABC system (periplasm), encoded by slr0559 and sll0146 and slr0949 and slr0467 and slr1881.
- Urea [extracellular space] ⇌ Urea [periplasm]. Urea transport via diffusion (extracellular to periplasm), no gene assigned.
- ATP [cytosol] + H2O [cytosol] + Urea [periplasm] → ADP [cytosol] + H+ [cytosol] + Phosphate [cytosol] + Urea [cytosol]. Urea transport via ABC system (periplasm), encoded by slr0447 and slr1200 and slr1201 and sll0764 and sll0374.
- Phosphate [extracellular space] ⇌ Phosphate [periplasm]. phosphate transport via diffusion (extracellular to periplasm), no gene assigned.
- Ammonium [extracellular space] ⇌ Ammonium [periplasm]. ammonia transport via diffusion (extracellular to periplasm), no gene assigned.
- L-Malate [extracellular space] ⇌ L-Malate [periplasm]. Malate transport via diffusion (extracellular to periplasm), no gene assigned.
- H+ [periplasm] + L-Malate [periplasm] ⇌ H+ [cytosol] + L-Malate [cytosol]. Malate transport via diffusion (periplasm to cytosol), no gene assigned.
- H+ [extracellular space] ⇌ H+ [periplasm]. proton transport via diffusion (extracellular to periplasm), no gene assigned.
- CO2 [cytosol] → CO2 [periplasm]. CO2 transport via diffusion ( cytosol to periplasm ), no gene assigned.
- Succinate [extracellular space] ⇌ Succinate [periplasm]. succinate transport via diffusion (extracellular to periplasm), no gene assigned.
- H+ [periplasm] + Succinate [periplasm] ⇌ H+ [cytosol] + Succinate [cytosol]. succinate transport via diffusion (periplasm to cytosol), no gene assigned.
- Nitrate [extracellular space] ⇌ Nitrate [periplasm]. nitrate transport via diffusion (extracellular to periplasm), no gene assigned.
- ATP [cytosol] + H2O [cytosol] + Nitrate [periplasm] → ADP [cytosol] + H+ [cytosol] + Phosphate [cytosol] + Nitrate [cytosol]. Nitrate transport via ABC system (periplasm) (EC 3.6.3.26), encoded by sll1450 and sll1452 and sll1453.
- Fumarate [extracellular space] ⇌ Fumarate [periplasm]. fumarate transport via diffusion (extracellular to periplasm), no gene assigned.
- H+ [periplasm] + Fumarate [periplasm] ⇌ H+ [cytosol] + Fumarate [cytosol]. fumarate transport via diffusion (periplasm to cytosol), no gene assigned.
- D-Fructose [extracellular space] ⇌ D-Fructose [periplasm]. D-fructose transport via diffusion (extracellular to periplasm), no gene assigned.
- H+ [periplasm] + D-Fructose [periplasm] → H+ [cytosol] + D-Fructose [cytosol]. D-fructose transport in via proton symport (periplasm), encoded by sll0771.
- Co2+ [extracellular space] ⇌ Co2+ [periplasm]. cobalt (Co+2) transport via diffusion (extracellular to periplasm), no gene assigned.
- ATP [cytosol] + H2O [cytosol] + Co2+ [periplasm] → ADP [cytosol] + H+ [cytosol] + Phosphate [cytosol] + Co2+ [cytosol]. Cobalt (Co+2) ABC transporter (periplasm), encoded by sll0383 and sll0384 and sll0385.
- ATP [cytosol] + H2O [cytosol] + Co2+ [cytosol] → ADP [cytosol] + H+ [cytosol] + Phosphate [cytosol] + Co2+ [periplasm]. Cobalt (Co+2) ABC transporter (periplasm), encoded by slr0797.
- D-Glucose [extracellular space] ⇌ D-Glucose [periplasm]. glucose transport via diffusion (extracellular to periplasm), no gene assigned.
- H+ [periplasm] + D-Glucose [periplasm] ⇌ D-Glucose [cytosol] + H+ [cytosol]. D-glucose transport in via proton symport (periplasm), encoded by sll0771.
- Cyanate [extracellular space] ⇌ Cyanate [periplasm]. Cyanate transport via diffusion (extracellular to periplasm), no gene assigned.
- H+ [periplasm] + Cyanate [periplasm] → H+ [cytosol] + Cyanate [cytosol]. Cyanate transport via proton symport (periplasm), no gene assigned.
- potassium [extracellular space] ⇌ potassium [periplasm]. Potasium transport via diffusion (extracellular to periplasm), no gene assigned.
- H+ [periplasm] + potassium [periplasm] → H+ [cytosol] + potassium [cytosol]. Potasium ireversible transport (periplasm), encoded by sll0493 and slr1509 and slr1508.
- Citrate [extracellular space] ⇌ Citrate [periplasm]. citrate transport via diffusion (extracellular to periplasm), no gene assigned.
- H+ [periplasm] + Citrate [periplasm] ⇌ H+ [cytosol] + Citrate [cytosol]. pyruvate transport via diffusion (periplasm to cytosol), no gene assigned.
- L-Serine [extracellular space] ⇌ L-Serine [periplasm]. L-serine transport via diffusion (extracellular to periplasm), no gene assigned.
- ATP [cytosol] + H2O [cytosol] + L-Serine [periplasm] → ADP [cytosol] + H+ [cytosol] + Phosphate [cytosol] + L-Serine [cytosol]. L-serine transport via ABC system (periplasm), encoded by slr0559 and sll0146 and slr0949 and slr0467 and slr1881.
- H2O [periplasm] ⇌ H2O [cytosol]. H2O transport via diffusion (periplasm), encoded by slr2057.
- O2 [thylakoid lumen] ⇌ O2 [cytosol]. O2 transport (diffusion), lumen, no gene assigned.
- O2 [periplasm] ⇌ O2 [cytosol]. O2 transport (diffusion), pp, no gene assigned.
- butane-2,3-diol [extracellular space] ⇌ butane-2,3-diol [periplasm]. 23DBtex, no gene assigned.
- butane-2,3-diol [periplasm] ⇌ butane-2,3-diol [cytosol]. 23DBtpp, no gene assigned.
- CO2 [extracellular space] ⇌ CO2 [periplasm]. CO2 transport via diffusion (extracellular to periplasm), no gene assigned.
- Zinc [extracellular space] ⇌ Zinc [periplasm]. zinc (Zn+2) transport via diffusion (extracellular to periplasm), no gene assigned.
- ATP [cytosol] + H2O [cytosol] + Zinc [periplasm] → ADP [cytosol] + H+ [cytosol] + Phosphate [cytosol] + Zinc [cytosol]. zinc (Zn+2) transport via ABC system (periplasm) (EC 3.6.3.5), encoded by (slr2043) and (slr2045) and (slr2044).
- ATP [cytosol] + H2O [cytosol] + Zinc [cytosol] → ADP [cytosol] + H+ [cytosol] + Phosphate [cytosol] + Zinc [periplasm]. Zinc (Zn+2) ABC transporter (periplasm) (EC 3.6.3.5), encoded by slr0798.
- H2O [thylakoid lumen] ⇌ H2O [cytosol]. H2O transport via diffusion (tilacoid), encoded by slr2057.
- magnesium [extracellular space] ⇌ magnesium [periplasm]. magnesium (Mg+2) transport via diffusion (extracellular to periplasm), no gene assigned.
- ATP [cytosol] + H2O [cytosol] + magnesium [periplasm] → ADP [cytosol] + H+ [cytosol] + Phosphate [cytosol] + magnesium [cytosol]. magnesium (+2) transport in via P-type Atpase, encoded by (slr0014) or (slr1216).